Pyrimidine metabolism in Micavibrio aeruginosavorus (strain ARL-13)
Subsystem of Path2Models BMID000000140406, a genome-scale metabolic model of Micavibrio aeruginosavorus (strain ARL-13). It holds 56 reactions and 64 genes.
The model assigns no subsystems; reactions are grouped by the KEGG pathway of their KEGG reaction, so a group may be only a fragment of its pathway. Arrows are two-way because the pipeline did not curate directions.

1. ATP:UMP phosphotransferase, EC 2.7.4.14, 2.7.4.22, 2.7.4.25, 2.7.4.4
   UDP + ADP <-> ATP + UMP(2-)  (intracellular)
   Genes: MICA_1337 or MICA_146 or MICA_75 or MetaCyc_GJBW_75_MONOMER or MetaCyc_GJBW_146_MONOMER or MetaCyc_GJBW_1336_MONOMER
   KEGG R00158

2. UMP:diphosphate phospho-alpha-D-ribosyltransferase, EC 2.4.2.9
   uracil + 5-phosphoribosyl diphosphate <-> diphosphate(3-) + UMP(2-)  (intracellular)
   Genes: MICA_311 or MetaCyc_GJBW_311_MONOMER
   KEGG R00966

3. Orotidine-5'-phosphate:diphosphate phospho-alpha-D-ribosyl-transferase, EC 2.4.2.10
   orotate + 5-phosphoribosyl diphosphate <-> diphosphate(3-) + orotidine 5'-phosphate(3-)  (intracellular)
   Genes: MICA_1853 or MetaCyc_GJBW_1852_MONOMER
   KEGG R01870

4. orotidine-5'-phosphate carboxy-lyase (UMP-forming), EC 4.1.1.23
   H(+) + orotidine 5'-phosphate(3-) <-> CO(2) + UMP(2-)  (intracellular)
   Genes: MICA_142 or MetaCyc_GJBW_142_MONOMER
   KEGG R00965

5. Uridine 5'-monophosphate phosphohydrolase, EC 3.1.3.1, 3.1.3.2, 3.1.3.25, 3.1.3.31, 3.1.3.5, 3.1.4.16
   H2O + UMP(2-) <-> uridine + phosphate  (intracellular)
   Genes: MICA_1802
   KEGG R00963

6. GTP:uridine 5'-phosphotransferase, EC 2.7.1.48
   H(+) + uridine + GTP <-> H(+) + GDP(2-) + UMP(2-)  (intracellular)
   KEGG R00968

7. GTP:cytidine 5'-phosphotransferase, EC 2.7.1.-, 2.7.1.48
   H(+) + cytidine + GTP <-> H(+) + GDP(2-) + CMP  (intracellular)
   KEGG R00517

8. UDP-glucose glucophosphohydrolase, EC 3.6.1.45, 3.6.1.8, 3.6.1.9
   H2O + UDP-D-glucose(2-) <-> 2 H(+) + UMP(2-) + alpha-D-glucose 1-phosphate(2-)  (intracellular)
   Genes: MICA_1272
   KEGG R00287

9. Uridine triphosphate pyrophosphohydrolase, EC 3.1.3.31, 3.1.4.1, 3.6.1.19, 3.6.1.23, 3.6.1.8, 3.6.1.9
   H(+) + diphosphate(3-) + UMP(2-) <-> UTP (3-) + H2O  (intracellular)
   Genes: MICA_1272 or MICA_1750
   KEGG R00662

10. UTP:RNA uridylyltransferase, EC 2.7.7.48, 2.7.7.52, 2.7.7.6
   diphosphate(3-) + A 3'-phosphopolynucleotide <-> UTP (3-) + A 3'-phosphopolynucleotide  (intracellular)
   Genes: MICA_2109 or MICA_2142 or MICA_2143 or MICA_2261
   KEGG R00443

11. polyribonucleotide:phosphate uridylyltransferase, EC 2.7.7.8
   UDP + A 3'-phosphopolynucleotide <-> A 3'-phosphopolynucleotide + phosphate  (intracellular)
   Genes: MICA_1101
   KEGG R00438

12. CTP:RNA cytidylyltransferase (DNA-directed), EC 2.7.7.48, 2.7.7.6
   A 3'-phosphopolynucleotide + CTP(3-) <-> diphosphate(3-) + A 3'-phosphopolynucleotide  (intracellular)
   Genes: MICA_2109 or MICA_2142 or MICA_2143 or MICA_2261
   KEGG R00442

13. polyribonucleotide:phosphate cytidylyltransferase, EC 2.7.7.8
   CDP + A 3'-phosphopolynucleotide <-> A 3'-phosphopolynucleotide + phosphate  (intracellular)
   Genes: MICA_1101
   KEGG R00440

14. Deoxycytidine triphosphate:DNA deoxynucleotidyltransferase (DNA-directed), EC 2.7.7.7
   diphosphate(3-) + DNA <-> dCTP(3-) + DNA  (intracellular)
   Genes: MICA_1266 or MICA_1341 or MICA_186 or MICA_2230 or MICA_2470 or MICA_319 or MICA_377 or MICA_40
   KEGG R00377

15. ATP:dCDP phosphotransferase, EC 2.7.4.6
   H(+) + ATP + dCDP <-> dCTP(3-) + ADP  (intracellular)
   Genes: MICA_1973 or MetaCyc_GJBW_1971_MONOMER
   KEGG R02326

16. dCTP aminohydrolase, EC 3.5.4.13, 3.5.4.14
   H(+) + H2O + dCTP(3-) <-> NH4(+) + dUTP(3-)  (intracellular)
   Genes: MICA_618 or MetaCyc_GJBW_214_MONOMER or MetaCyc_GJBW_618_MONOMER
   KEGG R02325

17. dUTP nucleotidohydrolase, EC 3.6.1.19, 3.6.1.23
   H2O + dUTP(3-) <-> H(+) + diphosphate(3-) + dUMP  (intracellular)
   Genes: MICA_913 or MICA_1750 or MetaCyc_GJBW_913_MONOMER
   KEGG R02100

18. ATP:dUMP phosphotransferase, EC 2.7.4.14, 2.7.4.22, 2.7.4.25, 2.7.4.4, 2.7.4.9, 2.7.4.-
   dUDP + ADP <-> dUMP + ATP  (intracellular)
   Genes: MICA_1265
   KEGG R02098

19. 5,10-Methylenetetrahydrofolate:dUMP C-methyltransferase, EC 2.1.1.45
   (6R)-5,10-methylenetetrahydrofolate + dUMP <-> dTMP + dihydrofolate(2-)  (intracellular)
   Genes: MICA_406 or MetaCyc_GJBW_1803_MONOMER or MetaCyc_GJBW_406_MONOMER
   KEGG R02101

20. ATP:dTMP phosphotransferase, EC 2.7.4.12, 2.7.4.9
   dTDP + ADP <-> dTMP + ATP  (intracellular)
   Genes: MICA_1265 or MetaCyc_GJBW_1264_MONOMER
   KEGG R02094

21. Thymidylate 5'-phosphohydrolase, EC 3.1.3.35, 3.1.3.5
   H2O + dTMP <-> thymidine + phosphate  (intracellular)
   Genes: MICA_1802
   KEGG R01569

22. thymidine:phosphate deoxy-alpha-D-ribosyltransferase, EC 2.4.2.2, 2.4.2.4
   thymidine + phosphate <-> thymine + 2-deoxy-alpha-D-ribose 1-phosphate(2-)  (intracellular)
   Genes: MICA_1827 or MetaCyc_GJBW_1826_MONOMER
   KEGG R01570

23. deoxyuridine:orthophosphate 2-deoxy-D-ribosyltransferase, EC 2.4.2.1, 2.4.2.2, 2.4.2.23, 2.4.2.4
   2'-deoxyuridine + phosphate <-> uracil + 2-deoxy-alpha-D-ribose 1-phosphate(2-)  (intracellular)
   Genes: MICA_1827 or MetaCyc_GJBW_1826_MONOMER
   KEGG R02484

24. Cytosine aminohydrolase, EC 3.5.4.1
   H(+) + H2O + cytosine <-> NH4(+) + uracil  (intracellular)
   KEGG R00974

25. CTP aminohydrolase, EC 3.5.4.13
   H(+) + H2O + CTP(3-) <-> UTP (3-) + NH4(+)  (intracellular)
   Genes: MICA_618
   KEGG R00568

26. UTP:ammonia ligase (ADP-forming), EC 6.3.4.2
   2 H(+) + CTP(3-) + ADP + phosphate <-> UTP (3-) + NH4(+) + ATP  (intracellular)
   Genes: MICA_1313
   KEGG R00571

27. Cytidine aminohydrolase, EC 3.5.4.5
   H(+) + H2O + cytidine <-> NH4(+) + uridine  (intracellular)
   KEGG R01878

28. Deoxycytidine aminohydrolase, EC 3.5.4.14, 3.5.4.5
   H(+) + H2O + 2'-deoxycytidine <-> NH4(+) + 2'-deoxyuridine  (intracellular)
   Genes: MetaCyc_GJBW_214_MONOMER
   KEGG R02485

29. Uridine:phosphate alpha-D-ribosyltransferase, EC 2.4.2.2, 2.4.2.3
   uridine + phosphate <-> uracil + alpha-D-ribose 1-phosphate(2-)  (intracellular)
   KEGG R01876

30. ATP:uridine 5'-phosphotransferase, EC 2.7.1.48
   H(+) + ADP + UMP(2-) <-> uridine + ATP  (intracellular)
   KEGG R00964

31. ATP:UDP phosphotransferase, EC 2.7.4.6
   H(+) + UDP + ATP <-> UTP (3-) + ADP  (intracellular)
   Genes: MICA_1973 or MetaCyc_GJBW_1971_MONOMER
   KEGG R00156

32. UTP:L-glutamine amido-ligase (ADP-forming), EC 6.3.4.2
   2 H(+) + CTP(3-) + ADP + L-glutamate + phosphate <-> UTP (3-) + H2O + ATP + L-glutamine zwitterion  (intracellular)
   Genes: MICA_1313 or MetaCyc_GJBW_1312_MONOMER
   KEGG R00573

33. hydrogen-carbonate:L-glutamine amido-ligase (ADP-forming, carbamate-phosphorylating), EC 6.3.5.5
   H2O + 2 ATP + L-glutamine zwitterion + bicarbonate <-> 2 H(+) + carbamoyl phosphate(2-) + 2 ADP + L-glutamate + phosphate  (intracellular)
   Genes: MICA_1587 or MICA_1589 or MetaCyc_GJBW_1586_MONOMER or MetaCyc_GJBW_1588_MONOMER
   KEGG R00575

34. carbamoyl-phosphate:L-aspartate carbamoyltransferase, EC 2.1.3.2
   H(+) + N-carbamoyl-L-aspartate(2-) + phosphate <-> carbamoyl phosphate(2-) + L-aspartate(1-)  (intracellular)
   Genes: MICA_1941 or MetaCyc_GJBW_1939_MONOMER
   KEGG R01397

35. ATP:thymidine 5'-phosphotransferase, EC 2.7.1.21
   H(+) + dTMP + ADP <-> ATP + thymidine  (intracellular)
   KEGG R01567

36. deoxythymidine triphosphate:DNA deoxynucleotidyltransferase (DNA-directed), EC 2.7.7.7
   diphosphate(3-) + DNA <-> dTTP(3-) + DNA  (intracellular)
   Genes: MICA_1266 or MICA_1341 or MICA_186 or MICA_2230 or MICA_2470 or MICA_319 or MICA_377 or MICA_40
   KEGG R00378

37. ATP:dTDP phosphotransferase, EC 2.7.4.6
   H(+) + dTDP + ATP <-> dTTP(3-) + ADP  (intracellular)
   Genes: MICA_1973
   KEGG R02093

38. CTP diphosphohydrolase (diphosphate-forming), EC 3.6.1.-, 3.6.1.19, 3.6.1.8
   H2O + CTP(3-) <-> H(+) + diphosphate(3-) + CMP  (intracellular)
   Genes: MICA_1272
   KEGG R00515

39. ATP:dUDP phosphotransferase, EC 2.7.4.6
   H(+) + ATP + dUDP <-> dUTP(3-) + ADP  (intracellular)
   Genes: MICA_1973 or MetaCyc_GJBW_1971_MONOMER
   KEGG R02331

40. (S)-dihydroorotate:fumarate oxidoreductase, EC 1.3.98.1
   orotate + succinate(2-) <-> (S)-dihydroorotate + fumarate(2-)  (intracellular)
   Genes: MICA_741 or MetaCyc_GJBW_741_MONOMER
   KEGG R01867

41. (S)-dihydroorotate amidohydrolase, EC 3.5.2.3
   H2O + (S)-dihydroorotate <-> H(+) + N-carbamoyl-L-aspartate(2-)  (intracellular)
   Genes: MICA_153 or MetaCyc_GJBW_153_MONOMER
   KEGG R01993

42. (S)-dihydroorotate:quinone oxidoreductase, EC 1.3.5.2
   orotate + a quinol <-> a quinone + (S)-dihydroorotate  (intracellular)
   Genes: MICA_741
   KEGG R01868

43. (S)-dihydroorotate:NAD+ oxidoreductase, EC 1.3.1.14, 1.3.3.2, 1.3.99.11
   H(+) + NADH(2-) + orotate <-> (S)-dihydroorotate + NAD(+)  (intracellular)
   Genes: MICA_741
   KEGG R01869

44. Cytidine-5'-monophosphate phosphohydrolase, EC 3.1.3.1, 3.1.3.2, 3.1.3.5
   H2O + CMP <-> cytidine + phosphate  (intracellular)
   Genes: MICA_1802
   KEGG R00511

45. ATP:cytidine 5'-phosphotransferase, EC 2.7.1.-, 2.7.1.48, 2.7.1.76
   H(+) + CMP + ADP <-> ATP + cytidine  (intracellular)
   KEGG R00513

46. 3-hydroxypropionate:NADP+ oxidoreductase, EC 1.1.1.-, 1.1.1.298
   H(+) + 3-oxopropanoate + NADPH <-> NADP(+) + 3-hydroxypropanoate  (intracellular)
   Genes: MICA_928
   KEGG R09289

47. NADPH:oxidized-thioredoxin oxidoreductase, EC 1.6.4.5, 1.8.1.9
   H(+) + thioredoxin disulfide + NADPH <-> thioredoxin + NADP(+)  (intracellular)
   Genes: MICA_125 or MICA_1599 or MICA_362 or MetaCyc_GJBW_1598_MONOMER
   KEGG R02016

48. 2'-Deoxyuridine 5'-diphosphate:oxidized-thioredoxin 2'-oxidoreductase, EC 1.17.4.1
   thioredoxin + UDP <-> thioredoxin disulfide + H2O + dUDP  (intracellular)
   Genes: MICA_2358 or MICA_2367 or MetaCyc_GJBW_2364_MONOMER or MetaCyc_GJBW_2355_MONOMER
   KEGG R02018

49. 2'-Deoxycytidine diphosphate:oxidized-thioredoxin 2'-oxidoreductase, EC 1.17.4.1
   thioredoxin + CDP <-> thioredoxin disulfide + H2O + dCDP  (intracellular)
   Genes: MICA_2358 or MICA_2367 or MetaCyc_GJBW_2364_MONOMER
   KEGG R02024

50. ATP:dCMP phosphotransferase, EC 2.7.4.14, 2.7.4.25, 2.7.4.-
   dCDP + ADP <-> dCMP(2-) + ATP  (intracellular)
   Genes: MICA_146 or MICA_75 or MetaCyc_GJBW_75_MONOMER or MetaCyc_GJBW_146_MONOMER
   KEGG R01665

51. ATP:deoxycitidine 5'-phosphotransferase, EC 2.7.1.145, 2.7.1.21, 2.7.1.74, 2.7.1.76
   H(+) + dCMP(2-) + ADP <-> ATP + 2'-deoxycytidine  (intracellular)
   Genes: MICA_1301
   KEGG R01666

52. 2'-Deoxycytidine 5'-monophosphate phosphohydrolase, EC 3.1.3.-, 3.1.3.5
   H2O + dCMP(2-) <-> 2'-deoxycytidine + phosphate  (intracellular)
   Genes: MICA_1802
   KEGG R01664

53. dCDP nucleotidohydrolase, EC 3.6.1.12, 3.6.1.15, 3.6.1.19, 3.6.1.6, 3.6.1.9
   H2O + dCDP <-> H(+) + dCMP(2-) + phosphate  (intracellular)
   Genes: MICA_146 or MICA_75
   KEGG R01667

54. ATP:CDP phosphotransferase, EC 2.7.4.3, 2.7.4.6
   H(+) + CDP + ATP <-> CTP(3-) + ADP  (intracellular)
   Genes: MICA_1973 or MetaCyc_GJBW_1971_MONOMER
   KEGG R00570

55. CTP phosphohydrolase, EC 3.1.3.2, 3.1.3.8, 3.1.4.16, 3.1.4.37, 3.6.1.15, 3.6.1.28, 3.6.1.3, 3.6.1.5, 3.6.1.6, 3.6.1.9, 3.6.3.44, 3.6.4.1, 3.6.4.12, 3.6.4.13, 3.6.4.2, 3.6.4.8, 3.6.4.9
   H2O + CTP(3-) <-> H(+) + CDP + phosphate  (intracellular)
   KEGG R00569

56. ATP:CMP phosphotransferase, EC 2.7.4.14, 2.7.4.25, 2.7.4.3
   CDP + ADP <-> ATP + CMP  (intracellular)
   Genes: MICA_146 or MICA_75 or MetaCyc_GJBW_75_MONOMER or MetaCyc_GJBW_146_MONOMER
   KEGG R00512

Genes: MICA_2358, MICA_2367, MetaCyc_GJBW_2364_MONOMER, MetaCyc_GJBW_2355_MONOMER, MICA_1337, MICA_146, MICA_75, MetaCyc_GJBW_75_MONOMER, MetaCyc_GJBW_146_MONOMER, MetaCyc_GJBW_1336_MONOMER, MICA_1587, MICA_1589, MetaCyc_GJBW_1586_MONOMER, MetaCyc_GJBW_1588_MONOMER, MICA_1941, MetaCyc_GJBW_1939_MONOMER, MICA_153, MetaCyc_GJBW_153_MONOMER, MICA_741, MetaCyc_GJBW_741_MONOMER, MICA_1853, MetaCyc_GJBW_1852_MONOMER, MICA_1101, MICA_2109, MICA_2142, MICA_2143, MICA_2261, MICA_1973, MetaCyc_GJBW_1971_MONOMER, MICA_618, MICA_1313, MetaCyc_GJBW_1312_MONOMER, MICA_311, MetaCyc_GJBW_311_MONOMER, MICA_1802, MICA_125, MICA_1599, MICA_362, MetaCyc_GJBW_1598_MONOMER, MetaCyc_GJBW_214_MONOMER, MetaCyc_GJBW_618_MONOMER, MICA_1266, MICA_1341, MICA_186, MICA_2230, MICA_2470, MICA_319, MICA_377, MICA_40, MICA_1301, MICA_913, MICA_1750, MetaCyc_GJBW_913_MONOMER, MICA_1265, MICA_1827, MetaCyc_GJBW_1826_MONOMER, MICA_406, MetaCyc_GJBW_1803_MONOMER, MetaCyc_GJBW_406_MONOMER, MetaCyc_GJBW_1264_MONOMER, MICA_142, MetaCyc_GJBW_142_MONOMER, MICA_1272, MICA_928